EMBL GEMs Vibrio genomosp F10 str ZF 129: PHAs Metabolism
Organism: Vibrio genomosp F10 str ZF 129
16 reactions and 2 genes.
The model file names no subsystems; reactions are grouped by the subsystem or pathway that their identifiers have in BiGG, VMH, KEGG or MetaCyc, so a group may be only a fragment of its pathway.

reaction | equation | compartment | EC | gene rule | PMID
3HAACOAT60: 3 Hydroxyacyl ACPCoA Transacylase | (R)-3-Hydroxyhexanoyl-[acyl-carrier protein] + Coenzyme A <-> Acyl carrier protein + (R)-Hydroxyhexanoyl-CoA | cytosol | - | - | -
PHAPC60 | (R)-Hydroxyhexanoyl-CoA + Medium-chain length Polyhydroxyalkanoate growing. -> Coenzyme A + C6:0-Medium-chain length Polyhydroxyalkanoate | cytosol | - | WP_017033626.1 | -
DPHAPC60 | Coenzyme A + C6:0-Medium-chain length Polyhydroxyalkanoate -> (R)-Hydroxyhexanoyl-CoA + Medium-chain length Polyhydroxyalkanoate growing. | cytosol | - | - | -
RHACOAR60: 3R  3 Hydroxyacyl CoANADP oxidoreductase | 3-Oxohexanoyl-CoA + H+ + Nicotinamide adenine dinucleotide phosphate - reduced <-> Nicotinamide adenine dinucleotide phosphate + (R)-Hydroxyhexanoyl-CoA | cytosol | 1.1.1.36 | WP_017040971.1 | -
PHAPC100 | (R)-Hydroxydecanoyl-CoA + Medium-chain length Polyhydroxyalkanoate growing. -> Coenzyme A + C10:0-Medium-chain length Polyhydroxyalkanoate. | cytosol | - | WP_017033626.1 | -
DPHAPC100 | Coenzyme A + C10:0-Medium-chain length Polyhydroxyalkanoate. -> (R)-Hydroxydecanoyl-CoA + Medium-chain length Polyhydroxyalkanoate growing. | cytosol | - | - | -
PHAPC120 | (R)-3-Hydroxydodecanoyl-CoA + Medium-chain length Polyhydroxyalkanoate growing. -> Coenzyme A + C12:0-Medium-chain length Polyhydroxyalkanoate. | cytosol | - | WP_017033626.1 | -
DPHAPC120 | Coenzyme A + C12:0-Medium-chain length Polyhydroxyalkanoate. -> (R)-3-Hydroxydodecanoyl-CoA + Medium-chain length Polyhydroxyalkanoate growing. | cytosol | - | - | -
PHAPC121 | (R)-Hydroxydodecanoyl-5-en-CoA + Medium-chain length Polyhydroxyalkanoate growing. -> Coenzyme A + C12:1-Medium-chain length Polyhydroxyalkanoate. | cytosol | - | WP_017033626.1 | -
DPHAPC121 | Coenzyme A + C12:1-Medium-chain length Polyhydroxyalkanoate. -> (R)-Hydroxydodecanoyl-5-en-CoA + Medium-chain length Polyhydroxyalkanoate growing. | cytosol | - | - | -
PHAPC140 | (R)-3-hydroxytetradecanoyl-coa + Medium-chain length Polyhydroxyalkanoate growing. -> Coenzyme A + C14:0-Medium-chain length Polyhydroxyalkanoate. | cytosol | - | WP_017033626.1 | -
DPHAPC140 | Coenzyme A + C14:0-Medium-chain length Polyhydroxyalkanoate. -> (R)-3-hydroxytetradecanoyl-coa + Medium-chain length Polyhydroxyalkanoate growing. | cytosol | - | - | -
PHAPC141 | (R)-3-hydroxy-cis-myristol-7-eoyl-CoA + Medium-chain length Polyhydroxyalkanoate growing. -> Coenzyme A + C14:1-Medium-chain length Polyhydroxyalkanoate. | cytosol | - | WP_017033626.1 | -
DPHAPC141 | Coenzyme A + C14:1-Medium-chain length Polyhydroxyalkanoate. -> (R)-3-hydroxy-cis-myristol-7-eoyl-CoA + Medium-chain length Polyhydroxyalkanoate growing. | cytosol | - | - | -
PHAPC80 | (R)-Hydroxyoctanoyl-CoA + Medium-chain length Polyhydroxyalkanoate growing. -> Coenzyme A + C8:0-Medium-chain length Polyhydroxyalkanoate. | cytosol | - | WP_017033626.1 | -
DPHAPC80 | Coenzyme A + C8:0-Medium-chain length Polyhydroxyalkanoate. -> (R)-Hydroxyoctanoyl-CoA + Medium-chain length Polyhydroxyalkanoate growing. | cytosol | - | - | -